A KEGG organism pathway
Organism: Burkholderia cenocepacia DDS 22E-1 (Prokaryotes > Bacteria > Betaproteobacteria > Burkholderia)
Genes are placed on KEGG's reference pathway by orthology. The organism may not use every step.

## Reaction sequence 1 (genes listed for only part of it)
(1) 5-Phospho-alpha-D-ribose 1-diphosphate <=> 1-(5-Phospho-D-ribosyl)-ATP. 1-(5-Phospho-D-ribosyl)-ATP + Diphosphate <=> ATP + 5-Phospho-alpha-D-ribose 1-diphosphate (R01071, EC 2.4.2.17). Catalysed by ATP phosphoribosyltransferase: hisG (DM39_241); ATP phosphoribosyltransferase regulatory subunit: hisZ (DM39_1764).
(2) 1-(5-Phospho-D-ribosyl)-ATP => Phosphoribosyl-AMP. 1-(5-Phospho-D-ribosyl)-ATP + H2O <=> Phosphoribosyl-AMP + Diphosphate (R04035, EC 3.6.1.31). Catalysed by phosphoribosyl-ATP pyrophosphohydrolase: hisE (DM39_250).
(3) Phosphoribosyl-AMP => 5-(5-Phospho-D-ribosylaminoformimino)-1-(5-phosphoribosyl)-imidazole-4-carboxamide. Phosphoribosyl-AMP + H2O <=> 5-(5-Phospho-D-ribosylaminoformimino)-1-(5-phosphoribosyl)-imidazole-4-carboxamide (R04037, EC 3.5.4.19). Catalysed by phosphoribosyl-AMP cyclohydrolase: DM39_249.
(4) 5-(5-Phospho-D-ribosylaminoformimino)-1-(5-phosphoribosyl)-imidazole-4-carboxamide <=> N-(5'-Phospho-D-1'-ribulosylformimino)-5-amino-1-(5''-phospho-D-ribosyl)-4-imidazolecarboxamide (R04640, EC 5.3.1.16). Catalysed by phosphoribosylformimino-5-aminoimidazole carboxamide ribotide isomerase: hisA (DM39_247).
(5) N-(5'-Phospho-D-1'-ribulosylformimino)-5-amino-1-(5''-phospho-D-ribosyl)-4-imidazolecarboxamide => D-erythro-1-(Imidazol-4-yl)glycerol 3-phosphate. N-(5'-Phospho-D-1'-ribulosylformimino)-5-amino-1-(5''-phospho-D-ribosyl)-4-imidazolecarboxamide + L-Glutamine <=> D-erythro-1-(Imidazol-4-yl)glycerol 3-phosphate + 1-(5'-Phosphoribosyl)-5-amino-4-imidazolecarboxamide + L-Glutamate (R04558, EC 4.3.2.10). Catalysed by imidazole glycerol-phosphate synthase subunit HisF: hisF (DM39_248); imidazole glycerol-phosphate synthase subunit HisH: hisH (DM39_246).
(6) D-erythro-1-(Imidazol-4-yl)glycerol 3-phosphate => 3-(Imidazol-4-yl)-2-oxopropyl phosphate. D-erythro-1-(Imidazol-4-yl)glycerol 3-phosphate <=> 3-(Imidazol-4-yl)-2-oxopropyl phosphate + H2O (R03457, EC 4.2.1.19). Catalysed by imidazoleglycerol-phosphate dehydratase: DM39_244.
(7) 3-(Imidazol-4-yl)-2-oxopropyl phosphate <=> L-Histidinol phosphate. L-Histidinol phosphate + 2-Oxoglutarate <=> 3-(Imidazol-4-yl)-2-oxopropyl phosphate + L-Glutamate (R03243, EC 2.6.1.9). Catalysed by histidinol-phosphate aminotransferase: hisC (DM39_2898), hisC (DM39_243).
(8) L-Histidinol phosphate => L-Histidinol. Reaction R03013. No gene is listed for this step.
(9) L-Histidinol => L-Histidinal. L-Histidinol + NAD+ <=> L-Histidinal + NADH + H+ (R03012, EC 1.1.1.23). Catalysed by histidinol dehydrogenase: hisD (DM39_242).
(10) L-Histidinal => L-Histidine. L-Histidinal + H2O + NAD+ <=> L-Histidine + NADH + H+ (R01163, EC 1.1.1.23). Catalysed by histidinol dehydrogenase: hisD.

## Reaction sequence 2
(1) L-Histidine => Urocanate. L-Histidine <=> Urocanate + Ammonia (R01168, EC 4.3.1.3). Catalysed by histidine ammonia-lyase: hutH (DM39_2253).
(2) Urocanate => 4-Imidazolone-5-propanoate. 4-Imidazolone-5-propanoate <=> Urocanate + H2O (R02914, EC 4.2.1.49). Catalysed by urocanate hydratase: hutU (DM39_2251).
(3) 4-Imidazolone-5-propanoate => N-Formimino-L-glutamate. 4-Imidazolone-5-propanoate + H2O <=> N-Formimino-L-glutamate (R02288, EC 3.5.2.7). Catalysed by imidazolonepropionase: hutI (DM39_2249).
(4) N-Formimino-L-glutamate => N-Formyl-L-glutamate. N-Formimino-L-glutamate + H2O <=> N-Formyl-L-glutamate + Ammonia (R02286, EC 3.5.3.13). Catalysed by formimidoylglutamate deiminase: hutF (DM39_2248).
(5) N-Formyl-L-glutamate => L-Glutamate. N-Formyl-L-glutamate + H2O <=> Formate + L-Glutamate (R00525, EC 3.5.1.68). Catalysed by N-formylglutamate deformylase: hutG (DM39_2247).

## Further reactions
L-Histidine => Hercynine. L-Histidine + 3 S-Adenosyl-L-methionine + H+ <=> Hercynine + 3 S-Adenosyl-L-homocysteine (R01169, EC 2.1.1.44). Catalysed by L-histidine Nalpha-methyltransferase: egtD (DM39_3298).
Imidazole-4-acetaldehyde => Imidazole-4-acetate. Imidazole-4-acetaldehyde + NAD+ + H2O <=> Imidazole-4-acetate + NADH + H+ (R04065, EC 1.2.1.3). Catalysed by aldehyde dehydrogenase (NAD+): DM39_5227, DM39_2505, DM39_6537, DM39_6419, DM39_6446, DM39_1721, DM39_6779, DM39_6423.
N-Methylhistamine => Methylimidazole acetaldehyde. N-Methylhistamine + H2O + Oxygen <=> Methylimidazole acetaldehyde + Ammonia + Hydrogen peroxide (R04674, EC 1.4.3.4). Catalysed by monoamine oxidase: DM39_6735, DM39_6737.

Name of this pathway: Histidine metabolism - Burkholderia cenocepacia DDS 22E-1
KEGG pathway bcen00340
Class: Metabolism > Amino acid metabolism

## Modules complete in this genome
Histidine biosynthesis, PRPP => histidine (M00026)
Histidine degradation, histidine => N-formiminoglutamate => glutamate (M00045)
